One subsystem of Streptococcus_criceti_MAG_02__testmultiplegenomes_RAST_fbamodel_SEED_model (TheMEMOLab/SalmonMicrobialGenomeAtlas_SMGA), a genome-scale metabolic model of Streptococcus criceti: 3 reactions and 3 genes.
The model file names no subsystems; reactions are grouped by the subsystem or pathway that their identifiers have in BiGG, VMH, KEGG or MetaCyc, so a group may be only a fragment of its pathway.

- D-Glucarate -> H2O + 2-Dehydro-3-deoxy-D-glucarate in the cytosol_0. D-glucarate hydro-lyase (EC 4.2.1.40), encoded by Streptococcus_criceti_MAG_02__testmultiplegenomes.RAST.CDS.2214.
- H2O + L-Ascorbate 6-phosphate -> 3-keto-L-gulonate-6-phosphate in the cytosol_0. L-ascorbate 6-phosphate lactonase (EC 3.1.1.-), encoded by Streptococcus_criceti_MAG_02__testmultiplegenomes.RAST.CDS.586 or Streptococcus_criceti_MAG_02__testmultiplegenomes.RAST.CDS.1333.
- D-Glucarate -> H2O + 5-Dehydro-4-deoxy-D-glucarate in the cytosol_0. D-Glucarate hydro-lyase (EC 4.2.1.40), encoded by Streptococcus_criceti_MAG_02__testmultiplegenomes.RAST.CDS.2214.

Subsystem: Ascorbate and aldarate metabolism